Cardiolipin Biosynthesis CL(i-12:0/i-21:0/a-25:0/a-13:0)[rac] (SMP0529518)

Organism: Mus musculus
Category: Metabolite Pathway / Metabolic

Summary:
Cardiolipin (CL) is an important component of the inner mitochondrial membrane where it constitutes about 20% of the total lipid composition. It is essential for the optimal function of numerous enzymes that are involved in mitochondrial energy metabolism (Wikipedia). Cardiolipin biosynthesis occurs mainly in the mitochondria, but there also exists an alternative synthesis route for CDP-diacylglycerol that takes place in the endoplasmic reticulum. This second route may supplement this pathway. All membrane-localized enzymes are coloured dark green in the image. First, dihydroxyacetone phosphate (or glycerone phosphate) from glycolysis is used by the cytosolic enzyme glycerol-3-phosphate dehydrogenase [NAD(+)] to synthesize sn-glycerol 3-phosphate. Second, the mitochondrial outer membrane enzyme glycerol-3-phosphate acyltransferase esterifies an acyl-group to the sn-1 position of sn-glycerol 3-phosphate to form 1-acyl-sn-glycerol 3-phosphate (lysophosphatidic acid or LPA). Third, the enzyme 1-acyl-sn-glycerol-3-phosphate acyltransferase converts LPA into phosphatidic acid (PA or 1,2-diacyl-sn-glycerol 3-phosphate) by esterifying an acyl-group to the sn-2 position of the glycerol backbone. PA is then transferred to the inner mitochondrial membrane to continue cardiolipin synthesis. Fourth, magnesium-dependent phosphatidate cytidylyltransferase catalyzes the conversion of PA into CDP-diacylglycerol. Fifth, CDP-diacylglycerol--glycerol-3-phosphate 3-phosphatidyltransferase synthesizes phosphatidylglycerophosphate (PGP). Sixth, phosphatidylglycerophosphatase and protein-tyrosine phosphatase dephosphorylates PGP to form phosphatidylglycerol (PG). Last, cardiolipin synthase catalyzes the synthesis of cardiolipin by transferring a phosphatidyl group from a second CDP-diacylglycerol to PG. It requires a divalent metal cation cofactor.

Reactions among these elements:
1. Dihydroxyacetone phosphate + NADH => Glycerol 3-phosphate + NAD; enzyme: Glycerol-3-phosphate dehydrogenase [NAD(+)], cytoplasmic (Gpd1)
2. Isododecanoyl-CoA + Glycerol 3-phosphate => Coenzyme A + LysoPA(i-12:0/0:0); enzyme: Glycerol-3-phosphate acyltransferase
3. LysoPA(i-12:0/0:0) + Isoheneicosanoyl-CoA => PA(i-12:0/i-21:0) + Coenzyme A; enzyme: 1-Acyl-sn-glycerol-3-phosphate acyltransferase epsilon
4. Cytidine triphosphate + PA(i-12:0/i-21:0) => Pyrophosphate + CDP-DG(i-12:0/i-21:0); enzyme: Phosphatidate cytidylyltransferase 2
5. CDP-DG(i-12:0/i-21:0) + Glycerol 3-phosphate => PGP(i-12:0/i-21:0) + Cytidine monophosphate; enzyme: CDP-diacylglycerol--glycerol-3-phosphate 3-phosphatidyltransferase, mitochondrial

Proteins:
Glycerol-3-phosphate dehydrogenase [NAD(+)], cytoplasmic (Gpd1, P13707); Glycerol-3-phosphate dehydrogenase [NAD(+)], cytoplasmic (Gpd1, Q5DTS5); 1-Acyl-sn-glycerol-3-phosphate acyltransferase epsilon (Agpat5, Q9D1E8); 1-acyl-sn-glycerol-3-phosphate acyltransferase epsilon (Agpat5, Q8CGN6); Phosphatidate cytidylyltransferase 2 (Cds2, Q99L43); Phosphatidate cytidylyltransferase 2 (Cds2, Q6NSU1); CDP-diacylglycerol--glycerol-3-phosphate 3-phosphatidyltransferase, mitochondrial (Pgs1, Q8BHF7); CDP-diacylglycerol--glycerol-3-phosphate 3-phosphatidyltransferase, mitochondrial (Pgs1, Q8R4R7); Phosphatidylglycerophosphatase and protein-tyrosine phosphatase 1 (Ptpmt1, Q66GT5); Phosphatidylglycerophosphatase and protein-tyrosine phosphatase 1 (Ptpmt1, Q9D622); Glycerol-3-phosphate acyltransferase; Cardiolipin synthase

Genes in the diagram:
Gpam, Crls1

Metabolites:
CDP-DG(a-25:0/a-13:0); CDP-DG(i-12:0/i-21:0); Coenzyme A; Cytidine monophosphate; Cytidine triphosphate; Dihydroxyacetone phosphate; Glycerol 3-phosphate; Hydrogen Ion; Isododecanoyl-CoA; Isoheneicosanoyl-CoA; LysoPA(i-12:0/0:0); NAD; NADH; PA(i-12:0/i-21:0); PG(16:0/16:0); PGP(i-12:0/i-21:0); Phosphate; Pyrophosphate; Water

References:
PMID 3027100, PMID 3755721, PMID 3015943, PMID 1721057, PMID 16682971, PMID 16141072